One subsystem of AGORA 1.03 Citrobacter amalonaticus Y19, a genome-scale metabolic model of Citrobacter amalonaticus Y19: 3 reactions and 5 genes.

reaction | equation | compartment | EC | gene rule | PMID
Carboxylic Acid Dissociation | CO2 + H2O <=> H+ + Bicarbonate | cytosol | - | g.240294.CDS.3581 or g.240294.CDS.114 or g.240294.CDS.4233 | -
Inorganic Triphosphatase | H2O + triphosphate(5-) => H+ + phosphate + Diphosphate | cytosol | 3.6.1.25 | - | -
Peroxidase (Multiple Substrates) | Hydrogen peroxide + methanol => formaldehyde + 2 H2O | cytosol | 1.11.1.21, 1.11.1.6, 1.11.1.7 | (g.240294.CDS.1206 or g.240294.CDS.1910) or g.240294.CDS.1910 | -

Subsystem: Miscellaneous